One subsystem of bin46.mdl (vicru93/Community-scale-metabolic-modelling-in-AD), a genome-scale metabolic model of an organism or community that the file does not name: 51 reactions and 43 genes.
The model file names no subsystems; reactions are grouped by the subsystem or pathway that their identifiers have in BiGG, VMH, KEGG or MetaCyc, so a group may be only a fragment of its pathway.

- ATP + CMP + H+ <-> ADP + CDP in the cytosol. ATP:CMP phosphotransferase (EC 2.7.4.14, 2.7.4.25), encoded by bin46.fa_assembly.RAST.CDS.2726_mRNA and bin46.fa_assembly.RAST.CDS.2726.
- CDP + trdrd -> H2O + dCDP + trdox in the cytosol. 2'-Deoxycytidine diphosphate:oxidized-thioredoxin 2'-oxidoreductase (EC 1.17.4.1), encoded by bin46.fa_assembly.RAST.CDS.1890_mRNA and bin46.fa_assembly.RAST.CDS.1890.
- ATP + H+ + dCMP <-> ADP + dCDP in the cytosol. ATP:dCMP phosphotransferase (EC 2.7.4.14, 2.7.4.25), encoded by bin46.fa_assembly.RAST.CDS.2726_mRNA and bin46.fa_assembly.RAST.CDS.2726.
- dCTP + Cytidine <-> CMP + H+ + dCDP in the cytosol. dCTP:cytidine 5'-phosphotransferase (EC 2.7.1.48), encoded by (bin46.fa_assembly.RAST.CDS.1413 and bin46.fa_assembly.RAST.CDS.1413_mRNA and bin46.fa_assembly.RAST.CDS.704 and bin46.fa_assembly.RAST.CDS.704_mRNA) or (bin46.fa_assembly.RAST.CDS.2283 and bin46.fa_assembly.RAST.CDS.2283_mRNA).
- Uridine + dCTP <-> H+ + UMP + dCDP in the cytosol. dCTP:uridine 5'-phosphotransferase (EC 2.7.1.48), encoded by (bin46.fa_assembly.RAST.CDS.1413 and bin46.fa_assembly.RAST.CDS.1413_mRNA and bin46.fa_assembly.RAST.CDS.704 and bin46.fa_assembly.RAST.CDS.704_mRNA) or (bin46.fa_assembly.RAST.CDS.2283 and bin46.fa_assembly.RAST.CDS.2283_mRNA).
- dATP + Uridine <-> H+ + UMP + dADP in the cytosol. dATP:uridine 5'-phosphotransferase (EC 2.7.1.48), encoded by (bin46.fa_assembly.RAST.CDS.1413 and bin46.fa_assembly.RAST.CDS.1413_mRNA and bin46.fa_assembly.RAST.CDS.704 and bin46.fa_assembly.RAST.CDS.704_mRNA) or (bin46.fa_assembly.RAST.CDS.2283 and bin46.fa_assembly.RAST.CDS.2283_mRNA).
- H2O + UMP -> Phosphate + Uridine in the cytosol. Uridine 5'-monophosphate phosphohydrolase (EC 3.1.3.5), encoded by bin46.fa_assembly.RAST.CDS.619 and bin46.fa_assembly.RAST.CDS.619_mRNA.
- Uridine + TTP -> H+ + UMP + dTDP in the cytosol. dTTP:uridine 5'-phosphotransferase (EC 2.7.1.48), encoded by (bin46.fa_assembly.RAST.CDS.1413 and bin46.fa_assembly.RAST.CDS.1413_mRNA and bin46.fa_assembly.RAST.CDS.704 and bin46.fa_assembly.RAST.CDS.704_mRNA) or (bin46.fa_assembly.RAST.CDS.2283 and bin46.fa_assembly.RAST.CDS.2283_mRNA).
- dGTP + Uridine <-> H+ + UMP + dGDP in the cytosol. dGTP:uridine 5'-phosphotransferase (EC 2.7.1.48), encoded by (bin46.fa_assembly.RAST.CDS.1413 and bin46.fa_assembly.RAST.CDS.1413_mRNA and bin46.fa_assembly.RAST.CDS.704 and bin46.fa_assembly.RAST.CDS.704_mRNA) or (bin46.fa_assembly.RAST.CDS.2283 and bin46.fa_assembly.RAST.CDS.2283_mRNA).
- ATP + H+ + UMP <-> ADP + UDP in the cytosol. ATP:UMP phosphotransferase (EC 2.7.4.22, 2.7.4.4, 2.7.4.14), encoded by bin46.fa_assembly.RAST.CDS.3098.
- Uridine + dUTP <-> H+ + UMP + dUDP in the cytosol. dUTP:uridine 5'-phosphotransferase (EC 2.7.1.48), encoded by (bin46.fa_assembly.RAST.CDS.1413 and bin46.fa_assembly.RAST.CDS.1413_mRNA and bin46.fa_assembly.RAST.CDS.704 and bin46.fa_assembly.RAST.CDS.704_mRNA) or (bin46.fa_assembly.RAST.CDS.2283 and bin46.fa_assembly.RAST.CDS.2283_mRNA).
- ITP + Uridine <-> H+ + IDP + UMP in the cytosol. ITP:uridine 5'-phosphotransferase (EC 2.7.1.48), encoded by bin46.fa_assembly.RAST.CDS.1413 and bin46.fa_assembly.RAST.CDS.1413_mRNA and bin46.fa_assembly.RAST.CDS.704 and bin46.fa_assembly.RAST.CDS.704_mRNA.
- ITP + Cytidine <-> CMP + H+ + IDP in the cytosol. ITP:cytidine 5'-phosphotransferase (EC 2.7.1.48), encoded by bin46.fa_assembly.RAST.CDS.1413 and bin46.fa_assembly.RAST.CDS.1413_mRNA and bin46.fa_assembly.RAST.CDS.704 and bin46.fa_assembly.RAST.CDS.704_mRNA.
- dUTP + Cytidine <-> CMP + H+ + dUDP in the cytosol. dUTP:cytidine 5'-phosphotransferase (EC 2.7.1.48), encoded by (bin46.fa_assembly.RAST.CDS.1413 and bin46.fa_assembly.RAST.CDS.1413_mRNA and bin46.fa_assembly.RAST.CDS.704 and bin46.fa_assembly.RAST.CDS.704_mRNA) or (bin46.fa_assembly.RAST.CDS.2283 and bin46.fa_assembly.RAST.CDS.2283_mRNA).
- dGTP + Cytidine <-> CMP + H+ + dGDP in the cytosol. dGTP:cytidine 5'-phosphotransferase (EC 2.7.1.48), encoded by (bin46.fa_assembly.RAST.CDS.1413 and bin46.fa_assembly.RAST.CDS.1413_mRNA and bin46.fa_assembly.RAST.CDS.704 and bin46.fa_assembly.RAST.CDS.704_mRNA) or (bin46.fa_assembly.RAST.CDS.2283 and bin46.fa_assembly.RAST.CDS.2283_mRNA).
- ATP + dTDP -> ADP + TTP in the cytosol. ATP:dTDP phosphotransferase (EC 2.7.4.6), no gene assigned.
- TTP + Cytidine -> CMP + H+ + dTDP in the cytosol. dTTP:cytidine 5'-phosphotransferase (EC 2.7.1.48), encoded by (bin46.fa_assembly.RAST.CDS.1413 and bin46.fa_assembly.RAST.CDS.1413_mRNA and bin46.fa_assembly.RAST.CDS.704 and bin46.fa_assembly.RAST.CDS.704_mRNA) or (bin46.fa_assembly.RAST.CDS.2283 and bin46.fa_assembly.RAST.CDS.2283_mRNA).
- UTP + Uridine -> UDP + H+ + UMP in the cytosol. UTP:uridine 5'-phosphotransferase (EC 2.7.1.48), encoded by (bin46.fa_assembly.RAST.CDS.1413 and bin46.fa_assembly.RAST.CDS.1413_mRNA and bin46.fa_assembly.RAST.CDS.704 and bin46.fa_assembly.RAST.CDS.704_mRNA) or (bin46.fa_assembly.RAST.CDS.2283 and bin46.fa_assembly.RAST.CDS.2283_mRNA).
- Phosphate + Uridine <-> Uracil + Ribose 1-phosphate in the cytosol. Uridine:phosphate alpha-D-ribosyltransferase (EC 2.4.2.2, 2.4.2.3), encoded by bin46.fa_assembly.RAST.CDS.2457 and bin46.fa_assembly.RAST.CDS.2457_mRNA.
- Uracil + ribose-5-phosphate -> H2O + Pseudouridine 5'-phosphate in the cytosol. uracil hydro-lyase (adding D-ribose 5-phosphate;pseudouridine-5'-phosphate-forming) (EC 3.2.-.-, 4.2.1.70), encoded by bin46.fa_assembly.RAST.CDS.1985_mRNA and bin46.fa_assembly.RAST.CDS.1985.
- Uracil + PRPP -> PPi + H+ + UMP in the cytosol. UMP:diphosphate phospho-alpha-D-ribosyltransferase (EC 2.4.2.9), encoded by bin46.fa_assembly.RAST.CDS.892 and bin46.fa_assembly.RAST.CDS.892_mRNA.
- Phosphate + Deoxyuridine <-> Uracil + deoxyribose-1-phosphate in the cytosol. deoxyuridine:orthophosphate 2-deoxy-D-ribosyltransferase (EC 2.4.2.23, 2.4.2.1, 2.4.2.4, 2.4.2.3), encoded by bin46.fa_assembly.RAST.CDS.2001 and bin46.fa_assembly.RAST.CDS.2223 and bin46.fa_assembly.RAST.CDS.2001_mRNA and bin46.fa_assembly.RAST.CDS.2223_mRNA.
- GTP + Uridine -> GDP + H+ + UMP in the cytosol. GTP:uridine 5'-phosphotransferase (EC 2.7.1.48), encoded by bin46.fa_assembly.RAST.CDS.1413 and bin46.fa_assembly.RAST.CDS.1413_mRNA and bin46.fa_assembly.RAST.CDS.704 and bin46.fa_assembly.RAST.CDS.704_mRNA.
- ATP + Uridine -> ADP + H+ + UMP in the cytosol. ATP:uridine 5'-phosphotransferase (EC 2.7.1.48), encoded by bin46.fa_assembly.RAST.CDS.1413 and bin46.fa_assembly.RAST.CDS.1413_mRNA and bin46.fa_assembly.RAST.CDS.704 and bin46.fa_assembly.RAST.CDS.704_mRNA.
- dATP + Cytidine <-> CMP + H+ + dADP in the cytosol. dATP:cytidine 5'-phosphotransferase (EC 2.7.1.48), encoded by (bin46.fa_assembly.RAST.CDS.1413 and bin46.fa_assembly.RAST.CDS.1413_mRNA and bin46.fa_assembly.RAST.CDS.704 and bin46.fa_assembly.RAST.CDS.704_mRNA) or (bin46.fa_assembly.RAST.CDS.2283 and bin46.fa_assembly.RAST.CDS.2283_mRNA).
- NADPH + H+ + trdox -> NADP + trdrd in the cytosol. NADPH:oxidized-thioredoxin oxidoreductase (EC 1.6.4.5, 1.8.1.9), no gene assigned.
- CTP + trdrd -> H2O + dCTP + trdox in the cytosol. 2'-Deoxyuridine 5'-triphosphate:oxydized-thioredoxin 2'-oxidoreductase (EC 1.17.4.2), encoded by bin46.fa_assembly.RAST.CDS.2099 and bin46.fa_assembly.RAST.CDS.2099_mRNA.
- H2O + H+ + dCTP -> NH3 + dUTP in the cytosol. dCTP aminohydrolase (EC 3.5.4.13), encoded by bin46.fa_assembly.RAST.CDS.1949 and bin46.fa_assembly.RAST.CDS.1949_mRNA.
- UTP + trdrd -> H2O + dUTP + trdox in the cytosol. 2'-Deoxyuridine 5'-triphosphate:oxydized-thioredoxin 2'-oxidoreductase (EC 1.17.4.2), encoded by bin46.fa_assembly.RAST.CDS.2099 and bin46.fa_assembly.RAST.CDS.2099_mRNA.
- UDP + trdrd -> H2O + dUDP + trdox in the cytosol. 2'-Deoxyuridine 5'-diphosphate:oxidized-thioredoxin 2'-oxidoreductase (EC 1.17.4.1), encoded by bin46.fa_assembly.RAST.CDS.1890_mRNA and bin46.fa_assembly.RAST.CDS.1890.
- H2O + dCMP -> Phosphate + Deoxycytidine in the cytosol. 2'-Deoxycytidine 5'-monophosphate phosphohydrolase (EC 3.1.3.-, 3.1.3.5), encoded by bin46.fa_assembly.RAST.CDS.619 and bin46.fa_assembly.RAST.CDS.619_mRNA.
- H2O + H+ + Deoxycytidine -> NH3 + Deoxyuridine in the cytosol. Deoxycytidine aminohydrolase (EC 3.5.4.14, 3.5.4.5), encoded by bin46.fa_assembly.RAST.CDS.2207_mRNA and bin46.fa_assembly.RAST.CDS.1543_mRNA and bin46.fa_assembly.RAST.CDS.1543 and bin46.fa_assembly.RAST.CDS.2207.
- H2O + S-Dihydroorotate <-> H+ + N-Carbamoyl-L-aspartate in the cytosol. (S)-Dihydroorotate amidohydrolase (EC 3.5.2.3), encoded by bin46.fa_assembly.RAST.CDS.1665 and bin46.fa_assembly.RAST.CDS.1665_mRNA.
- H2O + CMP -> Phosphate + Cytidine in the cytosol. Cytidine-5'-monophosphate phosphohydrolase (EC 3.1.3.5, 3.1.3.91), encoded by bin46.fa_assembly.RAST.CDS.619 and bin46.fa_assembly.RAST.CDS.619_mRNA.
- GTP + Cytidine -> GDP + CMP + H+ in the cytosol. GTP:cytidine 5'-phosphotransferase (EC 2.7.1.-, 2.7.1.48), encoded by bin46.fa_assembly.RAST.CDS.1413 and bin46.fa_assembly.RAST.CDS.1413_mRNA and bin46.fa_assembly.RAST.CDS.704 and bin46.fa_assembly.RAST.CDS.704_mRNA.
- ATP + Cytidine -> ADP + CMP + H+ in the cytosol. ATP:cytidine 5'-phosphotransferase (EC 2.7.1.-, 2.7.1.48, 2.7.1.213), encoded by bin46.fa_assembly.RAST.CDS.1413 and bin46.fa_assembly.RAST.CDS.1413_mRNA and bin46.fa_assembly.RAST.CDS.704 and bin46.fa_assembly.RAST.CDS.704_mRNA.
- UTP + Cytidine -> UDP + CMP + H+ in the cytosol. UTP:cytidine 5'-phosphotransferase (EC 2.7.1.48), encoded by bin46.fa_assembly.RAST.CDS.1413 and bin46.fa_assembly.RAST.CDS.1413_mRNA and bin46.fa_assembly.RAST.CDS.704 and bin46.fa_assembly.RAST.CDS.704_mRNA.
- H2O + H+ + Cytidine -> NH3 + Uridine in the cytosol. Cytidine aminohydrolase (EC 3.5.4.5), encoded by bin46.fa_assembly.RAST.CDS.2207_mRNA and bin46.fa_assembly.RAST.CDS.1543_mRNA and bin46.fa_assembly.RAST.CDS.1543 and bin46.fa_assembly.RAST.CDS.2207.
- NAD + S-Dihydroorotate <-> NADH + H+ + Orotate in the cytosol. (S)-dihydroorotate:NAD+ oxidoreductase (EC 1.3.1.14, 1.3.3.2), encoded by (bin46.fa_assembly.RAST.CDS.763_mRNA and bin46.fa_assembly.RAST.CDS.763) or (bin46.fa_assembly.RAST.CDS.126_mRNA and bin46.fa_assembly.RAST.CDS.126).
- PRPP + Orotate -> PPi + H+ + Orotidylic acid in the cytosol. Orotidine-5'-phosphate:diphosphate phospho-alpha-D-ribosyl-transferase (EC 2.4.2.10), encoded by bin46.fa_assembly.RAST.CDS.127_mRNA and bin46.fa_assembly.RAST.CDS.127.
- H+ + Orotidylic acid -> CO2 + UMP in the cytosol. orotidine-5'-phosphate carboxy-lyase (UMP-forming) (EC 4.1.1.23), encoded by bin46.fa_assembly.RAST.CDS.2027 and bin46.fa_assembly.RAST.CDS.2027_mRNA.
- H2O + H+ + dCMP -> NH3 + dUMP in the cytosol. dCMP aminohydrolase (EC 3.5.4.12), no gene assigned.
- H2O + dUMP -> Phosphate + Deoxyuridine in the cytosol. 2'-Deoxyuridine 5'-monophosphate phosphohydrolase (EC 3.1.3.5), encoded by bin46.fa_assembly.RAST.CDS.619 and bin46.fa_assembly.RAST.CDS.619_mRNA.
- 5-10-Methylenetetrahydrofolate + dUMP -> dTMP + Dihydrofolate in the cytosol. 5,10-Methylenetetrahydrofolate:dUMP C-methyltransferase (EC 2.1.1.45), no gene assigned.
- H2O + dTMP -> Phosphate + Thymidine in the cytosol. Thymidylate 5'-phosphohydrolase (EC 3.1.3.5, 3.1.3.35), encoded by bin46.fa_assembly.RAST.CDS.619 and bin46.fa_assembly.RAST.CDS.619_mRNA.
- ATP + H+ + dTMP -> ADP + dTDP in the cytosol. ATP:dTMP phosphotransferase (EC 2.7.4.12, 2.7.4.9, 2.7.4.13), no gene assigned.
- L-Aspartate + Carbamoylphosphate -> Phosphate + H+ + N-Carbamoyl-L-aspartate in the cytosol. Carbamoyl-phosphate:L-aspartate carbamoyltransferase (EC 2.1.3.2), no gene assigned.
- ATP + UDP -> ADP + UTP in the cytosol. ATP:UDP phosphotransferase (EC 2.7.4.6), no gene assigned.
- H2O + ATP + L-Glutamine + UTP -> ADP + Phosphate + L-Glutamate + CTP + 2 H+ in the cytosol. UTP:L-glutamine amido-ligase (ADP-forming) (EC 6.3.4.2), encoded by bin46.fa_assembly.RAST.CDS.3151 and bin46.fa_assembly.RAST.CDS.3151_mRNA.
- H2O + CTP + H+ -> NH3 + UTP in the cytosol. CTP aminohydrolase (EC 3.5.4.13), encoded by bin46.fa_assembly.RAST.CDS.1949 and bin46.fa_assembly.RAST.CDS.1949_mRNA.
- ATP + NH3 + UTP -> ADP + Phosphate + CTP + 2 H+ in the cytosol. UTP:ammonia ligase(ADP-forming) (EC 6.3.4.2), encoded by bin46.fa_assembly.RAST.CDS.3151 and bin46.fa_assembly.RAST.CDS.3151_mRNA.

Genes: bin46.fa_assembly.RAST.CDS.2726_mRNA, bin46.fa_assembly.RAST.CDS.2726, bin46.fa_assembly.RAST.CDS.1413, bin46.fa_assembly.RAST.CDS.1413_mRNA, bin46.fa_assembly.RAST.CDS.704, bin46.fa_assembly.RAST.CDS.704_mRNA, bin46.fa_assembly.RAST.CDS.2283, bin46.fa_assembly.RAST.CDS.2283_mRNA, bin46.fa_assembly.RAST.CDS.619, bin46.fa_assembly.RAST.CDS.619_mRNA, bin46.fa_assembly.RAST.CDS.2099, bin46.fa_assembly.RAST.CDS.2099_mRNA, bin46.fa_assembly.RAST.CDS.2027, bin46.fa_assembly.RAST.CDS.2027_mRNA, bin46.fa_assembly.RAST.CDS.127_mRNA, bin46.fa_assembly.RAST.CDS.127, bin46.fa_assembly.RAST.CDS.1665, bin46.fa_assembly.RAST.CDS.1665_mRNA, bin46.fa_assembly.RAST.CDS.1985_mRNA, bin46.fa_assembly.RAST.CDS.1985, bin46.fa_assembly.RAST.CDS.892, bin46.fa_assembly.RAST.CDS.892_mRNA, bin46.fa_assembly.RAST.CDS.3151, bin46.fa_assembly.RAST.CDS.3151_mRNA, bin46.fa_assembly.RAST.CDS.1949, bin46.fa_assembly.RAST.CDS.1949_mRNA, bin46.fa_assembly.RAST.CDS.2457, bin46.fa_assembly.RAST.CDS.2457_mRNA, bin46.fa_assembly.RAST.CDS.763_mRNA, bin46.fa_assembly.RAST.CDS.763, bin46.fa_assembly.RAST.CDS.126_mRNA, bin46.fa_assembly.RAST.CDS.126, bin46.fa_assembly.RAST.CDS.2207_mRNA, bin46.fa_assembly.RAST.CDS.1543_mRNA, bin46.fa_assembly.RAST.CDS.1543, bin46.fa_assembly.RAST.CDS.2207, bin46.fa_assembly.RAST.CDS.1890_mRNA, bin46.fa_assembly.RAST.CDS.1890, bin46.fa_assembly.RAST.CDS.3098, bin46.fa_assembly.RAST.CDS.2001, bin46.fa_assembly.RAST.CDS.2223, bin46.fa_assembly.RAST.CDS.2001_mRNA, bin46.fa_assembly.RAST.CDS.2223_mRNA

Subsystem: Pyrimidine metabolism